One subsystem of Lactobacillus rhamnosus strain 116 (Tjmoutinho/Lactobacillus), a genome-scale metabolic model of Lacticaseibacillus rhamnosus: 6 reactions and 5 genes.
The model file names no subsystems; reactions are grouped by the subsystem or pathway that their identifiers have in BiGG, VMH, KEGG or MetaCyc, so a group may be only a fragment of its pathway.

1. D-erythrose 4-phosphate:NAD+ oxidoreductase, EC 1.2.1.72
   H2O + NAD + D-Erythrose4-phosphate => NADH + 2 H+ + 4-Phosphoerythronate  (cytosol)
   Genes: 47715__SBML_DOTWSBML_DOT__peg_._140

2. ATP:pyridoxal 5'-phosphotransferase, EC 2.7.1.35
   ATP + Pyridoxal <=> ADP + Pyridoxal phosphate + H+  (cytosol)
   Genes: (47715__SBML_DOTWSBML_DOT__peg_._2326 or 47715__SBML_DOTWSBML_DOT__peg_._2327) or 47715__SBML_DOTWSBML_DOT__peg_._2793

3. O-Phospho-4-hydroxy-L-threonine phospho-lyase (adding water), EC 4.2.3.1
   H2O + 4-(Phosphonooxy)-threonine => Phosphate + 4-Hydroxy-L-threonine  (cytosol)
   Genes: 47715__SBML_DOTWSBML_DOT__peg_._2794

4. ATP:pyridoxine 5'-phosphotransferase, EC 2.7.1.-, 2.7.1.35
   ATP + Pyridoxol <=> ADP + H+ + Pyridoxine phosphate  (cytosol)
   Genes: (47715__SBML_DOTWSBML_DOT__peg_._2326 or 47715__SBML_DOTWSBML_DOT__peg_._2327) or 47715__SBML_DOTWSBML_DOT__peg_._2793

5. ATP:pyridoxal 5'-phosphotransferase, EC 2.7.1.35
   ATP + PM <=> ADP + H+ + Pyridoxamine phosphate  (cytosol)
   Genes: (47715__SBML_DOTWSBML_DOT__peg_._2326 or 47715__SBML_DOTWSBML_DOT__peg_._2327) or 47715__SBML_DOTWSBML_DOT__peg_._2793

6. Pyridoxal 5-phosphate synthase
   L-Glutamine + Glyceraldehyde3-phosphate + D-Ribulose5-phosphate => 3 H2O + Phosphate + Pyridoxal phosphate + L-Glutamate + H+  (cytosol)

Subsystem: Vitamin B6 metabolism